# Galactose metabolism - Chryseobacterium sp. PCH239
KEGG pathway chrh00052
Organism: Chryseobacterium sp. PCH239 (Prokaryotes > Bacteria > Bacteroidota > Chryseobacterium)
Genes are placed on KEGG's reference pathway by orthology. The organism may not use every step.
Class: Metabolism > Carbohydrate metabolism

Galactose degradation, Leloir pathway, galactose => alpha-D-glucose-1P (module M00632, complete in this genome):
Step 1: D-Galactose <=> alpha-D-Galactose (R10619, EC 5.1.3.3). Catalysed by aldose 1-epimerase: KBP46_03910, KBP46_21080.
Step 2: alpha-D-Galactose => alpha-D-Galactose 1-phosphate. ATP + alpha-D-Galactose <=> ADP + alpha-D-Galactose 1-phosphate (R01092, EC 2.7.1.6). Catalysed by galactokinase: KBP46_21075.
Step 3: alpha-D-Galactose 1-phosphate + UDP-glucose <=> UDP-alpha-D-galactose + D-Glucose 1-phosphate. UDP-glucose + alpha-D-Galactose 1-phosphate <=> D-Glucose 1-phosphate + UDP-alpha-D-galactose (R00955, EC 2.7.7.12). Catalysed by UDPglucose--hexose-1-phosphate uridylyltransferase: KBP46_21070.
Step 4: UDP-alpha-D-galactose <=> UDP-glucose. UDP-glucose <=> UDP-alpha-D-galactose (R00291, EC 5.1.3.2). Catalysed by UDP-glucose 4-epimerase: galE (KBP46_06575).

Further reactions:
- D-Tagatose 6-phosphate <=> D-Tagatose 1,6-bisphosphate. D-Tagatose 6-phosphate + ATP <=> D-Tagatose 1,6-bisphosphate + ADP (R03236, EC 2.7.1.11). Catalysed by 6-phosphofructokinase 1: pfkA (KBP46_18680).
- D-Tagatose 6-phosphate <=> D-Tagatose 1,6-bisphosphate. CTP + D-Tagatose 6-phosphate <=> CDP + D-Tagatose 1,6-bisphosphate (R03237, EC 2.7.1.11). Catalysed by 6-phosphofructokinase 1: pfkA.
- D-Tagatose 6-phosphate <=> D-Tagatose 1,6-bisphosphate. UTP + D-Tagatose 6-phosphate <=> UDP + D-Tagatose 1,6-bisphosphate (R03238, EC 2.7.1.11). Catalysed by 6-phosphofructokinase 1: pfkA.
- D-Tagatose 6-phosphate <=> D-Tagatose 1,6-bisphosphate. ITP + D-Tagatose 6-phosphate <=> IDP + D-Tagatose 1,6-bisphosphate (R03239, EC 2.7.1.11). Catalysed by 6-phosphofructokinase 1: pfkA.
- D-Galactose <=> D-Tagatose (R13545, EC 5.3.1.4). Catalysed by L-arabinose isomerase: araA (KBP46_03915).
- alpha-D-Glucose <=> alpha-D-Glucose 6-phosphate. ATP + alpha-D-Glucose <=> ADP + alpha-D-Glucose 6-phosphate (R01786, EC 2.7.1.2). Catalysed by glucokinase: KBP46_08075; glucokinase: KBP46_15810.
- Galactan => D-Galactose. Galactan + H2O <=> D-Galactose + Galactan (R01105, EC 3.2.1.23). Catalysed by beta-galactosidase: KBP46_21065.
- D-Glucose 1-phosphate <=> alpha-D-Glucose 6-phosphate (R00959, EC 5.4.2.2). Catalysed by phosphoglucomutase: KBP46_02350.

Modules complete in this genome:
- Galactose degradation, Leloir pathway, galactose => alpha-D-glucose-1P (M00632)
- UDP-Gal biosynthesis, Gal => UDP-Gal (M00554)
